Metabolism of xenobiotics by cytochrome P450 in Gardnerella vaginalis ATCC 14018 = JCM 11026
Subsystem of 585528.6 (emmamglass/bacterialvaginosis_interactions), a genome-scale metabolic model of Gardnerella vaginalis ATCC 14018 = JCM 11026. It holds 20 reactions and 2 genes.
The model file names no subsystems; reactions are grouped by the subsystem or pathway that their identifiers have in BiGG, VMH, KEGG or MetaCyc, so a group may be only a fragment of its pathway.
Identifiers like abs:AZOBR_p1130155 are KEGG genes, often of other species, which seem to stand in for this genome's matching genes.

reaction | equation | compartment | EC | gene rule | PMID
rxn16246_c: glutathione-S-transferase | GSH + 2,3-Epoxyaflatoxin B1 <-> Aflatoxin B1exo-8,9-epoxide-GSH | cytosol | 2.5.1.18 | abs:AZOBR_p1130155 | -
rxn04895_c: 1,1-Dichloroethylene-Epoxide:Glutathione S-(Chloroepoxyethyl)Transferase [2-(S-Glutathionyl)Acetyl-Chloride-Forming] | 2,2-Dichlorooxirane + GSH <-> 2-(S-Glutathionyl)acetyl chloride + Cl- + H+ | cytosol | 2.5.1.18 | abs:AZOBR_p1130155 | -
rxn04903_c: Trichloroethene:Glutathione S-(1,2-Dichlorovinyl)Transferase | TCE + GSH <-> DCVG + H+ + Cl- | cytosol | 2.5.1.18 | abs:AZOBR_p1130155 | -
rxn07181_c: 2-(S-Glutathionyl)Acetyl-Chloride:Glutathione 2-(S-Glutathionyl)Acetyltransferase | GSH + 2-(S-Glutathionyl)acetyl chloride <-> 2-(S-Glutathionyl)acetyl glutathione + H+ + Cl- | cytosol | 2.5.1.18 | abs:AZOBR_p1130155 | -
rxn04896_c: Chloroacetyl-Chloride:Glutathione S-Chloroacetyltransferase | Chloroacetyl chloride + GSH <-> S-(2-Chloroacetyl)glutathione + H+ + Cl- | cytosol | 2.5.1.18 | abs:AZOBR_p1130155 | -
rxn04832_c: 1-Nitro-5-Hydroxy-6-Glutathionyl-5,6-Dihydronaphthalene Glutathione-Lyase (Epoxide-Forming) | 1-Nitronaphthalene-5,6-oxide + GSH <-> 1-Nitro-5-hydroxy-6-glutathionyl-5,6-dihydronaphthalene | cytosol | 2.5.1.18 | abs:AZOBR_p1130155 | -
rxn04830_c: 1-Nitro-7-Hydroxy-8-Glutathionyl-7,8-Dihydronaphthalene Glutathione-Lyase (Epoxide-Forming) | 1-Nitronaphthalene-7,8-oxide + GSH <-> 1-Nitro-7-hydroxy-8-glutathionyl-7,8-dihydronaphthalene | cytosol | 2.5.1.18 | abs:AZOBR_p1130155 | -
rxn04873_c: 2,3-Dihydro-2-S-Glutathionyl-3-Hydroxy Bromobenzene Glutathione-Lyase (Epoxide-Forming) | Bromobenzene-2,3-oxide + GSH <-> 2,3-Dihydro-2-S-glutathionyl-3-hydroxy bromobenzene | cytosol | 2.5.1.18 | abs:AZOBR_p1130155 | -
rxn15652_c: 7,8-dihydro-7-hydroxy-8-S-glutathionyl-benzo[a]pyrene hydrolase | Benzo[a]pyrene-cis-7,8-dihydrodiol + GSH <-> 7,8-Dihydro-7-hydroxy-8-S-glutathionyl-benzo[a]pyrene + H2O | cytosol | 2.5.1.18 | abs:AZOBR_p1130155 | -
rxn04811_c: (1S)-Hydroxy-(2S)-Glutathionyl-1,2-Dihydronaphthalene Glutathione-Lyase (Epoxide-Forming) | (1S,2R)-Naphthalene epoxide + GSH <-> (1S)-Hydroxy-(2S)-glutathionyl-1,2-dihydronaphthalene | cytosol | 2.5.1.18 | abs:AZOBR_p1130155 | -
rxn04894_c: S-(2,2-Dichloro-1-Hydroxy)Ethyl-Glutathione 2,2-Dichloroacetaldehyde-Lyase (Glutathione-Forming) | 2,2-Dichloroacetaldehyde + GSH <-> S-(2,2-Dichloro-1-hydroxy)ethyl glutathione | cytosol | 2.5.1.18 | abs:AZOBR_p1130155 | -
rxn04886_c: 4,5-Dihydro-4-Hydroxy-5-S-Glutathionyl-Benzo[A]Pyrene Glutathione-Lyase (Epoxide-Forming) | Benzo[a]pyrene-4,5-oxide + GSH <-> 4,5-Dihydro-4-hydroxy-5-S-glutathionyl-benzo[a]pyrene | cytosol | 2.5.1.18 | abs:AZOBR_p1130155 | -
rxn31883_c: 2-Bromoacetaldehyde:Glutathione S-(Formylmethyl)Transferase | 2-Bromoacetaldehyde + GSH <-> HBr + S-(Formylmethyl)glutathione + H+ | cytosol | 2.5.1.18 | abs:AZOBR_p1130155 | -
rxn32152_c: 1,2-Dibromoethane:Glutathione Ethylenetransferase | 1,2-Dibromoethane + GSH <-> Glutathione episulfonium ion + H+ + 2 HBr | cytosol | 2.5.1.18 | abs:AZOBR_p1130155 | -
rxn04810_c: (1R)-Glutathionyl-(2R)-Hydroxy-1,2-Dihydronaphthalene Glutathione-Lyase (Epoxide-Forming) | GSH + (1S,2R)-Naphthalene epoxide <-> (1R)-Glutathionyl-(2R)-hydroxy-1,2-dihydronaphthalene | cytosol | 2.5.1.18 | abs:AZOBR_p1130155 | -
rxn04872_c: 3,4-Dihydro-3-Hydroxy-4-S-Glutathionyl Bromobenzene Glutathione-Lyase (Epoxide-Forming) | Bromobenzene-3,4-oxide + GSH <-> 3,4-Dihydro-3-hydroxy-4-S-glutathionyl bromobenzene | cytosol | 2.5.1.18 | abs:AZOBR_p1130155 | -
rxn04833_c: 1-Nitro-5-Glutathionyl-6-Hydroxy-5,6-Dihydronaphthalene Glutathione-Lyase (Epoxide-Forming) | GSH + 1-Nitronaphthalene-5,6-oxide <-> 1-Nitro-5-glutathionyl-6-hydroxy-5,6-dihydronaphthalene | cytosol | 2.5.1.18 | abs:AZOBR_p1130155 | -
rxn04809_c: (1R)-Hydroxy-(2R)-Glutathionyl-1,2-Dihydronaphthalene Glutathione-Lyase (Epoxide-Forming) | (1R,2S)-Naphthalene epoxide + GSH <-> (1R)-Hydroxy-(2R)-glutathionyl-1,2-dihydronaphthalene | cytosol | 2.5.1.18 | abs:AZOBR_p1130155 | -
rxn04831_c: 1-Nitro-7-Glutathionyl-8-Hydroxy-7,8-Dihydronaphthalene Glutathione-Lyase (Epoxide-Forming) | GSH + 1-Nitronaphthalene-7,8-oxide <-> 1-Nitro-7-glutathionyl-8-hydroxy-7,8-dihydronaphthalene | cytosol | 2.5.1.18 | abs:AZOBR_p1130155 | -
rxn32682_c: Trichloroethanol:NAD+ oxidoreductase | Chloral hydrate + NADH + H+ <-> Trichloroethanol + H2O + NAD | cytosol | 1.1.1.1 | gvg:HMPREF0421_20841 | -